De Novo Triacylglycerol Biosynthesis TG(20:2(11Z,14Z)/22:0/20:3(8Z,11Z,14Z)) (SMP0160352)

Organism: Bos taurus
Category: Metabolite Pathway / Metabolic
Propagated by homology from SMP0034751

Summary
A triglyceride (TG, triacylglycerol, TAG, or triacylglyceride) is an ester derived from glycerol and three fatty acids. Triglycerides are the main constituents of body fat in humans and other animals, as well as vegetable fat. They are also present in the blood to enable the bidirectional transference of adipose fat and blood glucose from the liver, and are a major component of human skin oils. (Wikipedia) De novo biosynthesis of triglycerides is also known as the phosphatidic acid pathway, and it is mainly associated with the liver and adipose tissue. All membrane-localized enzymes are coloured dark green in the image. First, dihydroxyacetone phosphate (or glycerone phosphate) from glycolysis is used by the cytosolic enzyme glycerol-3-phosphate dehydrogenase [NAD(+)] to synthesize sn-glycerol 3-phosphate. Second, the mitochondrial outer membrane enzyme glycerol-3-phosphate acyltransferase esterifies an acyl-group to the sn-1 position of sn-glycerol 3-phosphate to form 1-acyl-sn-glycerol 3-phosphate (lysophosphatidic acid or LPA). The next three steps are localized to the endoplasmic reticulum membrane. The enzyme 1-acyl-sn-glycerol-3-phosphate acyltransferase converts LPA into phosphatidic acid (1,2-diacyl-sn-glycerol 3-phosphate) by esterifying an acyl-group to the sn-2 position of the glycerol backbone. Next, magnesium-dependent phosphatidate phosphatase catalyzes the conversion of phosphatidic acid into diacylglycerol. Last, the enzyme diacylglycerol O-acyltransferase synthesizes triacylglycerol from diacylglycerol and a fatty acyl-CoA.

Proteins
Glycerol-3-phosphate dehydrogenase [NAD(+)], cytoplasmic (GPD1, Q5EA88)

Metabolites
Coenzyme A; DG(20:2(11Z,14Z)/22:0/0:0); Dihomo-γ-Linolenoyl-CoA; Dihydroxyacetone phosphate; Docosanoyl-CoA; Eicosadienoyl-CoA; Glycerol 3-phosphate; Hydrogen Ion; LysoPA(20:2(11Z,14Z)/0:0); NAD; NADH; PA(20:2(11Z,14Z)/22:0); Phosphate; TG(20:2(11Z,14Z)/22:0/20:3(8Z,11Z,14Z)); Water

Reactions among these elements
1. Dihydroxyacetone phosphate + NADH => Glycerol 3-phosphate + NAD; catalyst: Glycerol-3-phosphate dehydrogenase [NAD(+)], cytoplasmic (GPD1)
2. Eicosadienoyl-CoA + Glycerol 3-phosphate => Coenzyme A + LysoPA(20:2(11Z,14Z)/0:0); catalyst: Glycerol-3-phosphate acyltransferase (GNPAT)
3. LysoPA(20:2(11Z,14Z)/0:0) + Docosanoyl-CoA => Coenzyme A + PA(20:2(11Z,14Z)/22:0); catalyst: 1-Acyl-sn-glycerol-3-phosphate acyltransferase (AGPAT1)
4. PA(20:2(11Z,14Z)/22:0) + Water => DG(20:2(11Z,14Z)/22:0/0:0) + Phosphate; catalyst: Phosphatidate phosphatase
5. DG(20:2(11Z,14Z)/22:0/0:0) + Dihomo-γ-Linolenoyl-CoA => TG(20:2(11Z,14Z)/22:0/20:3(8Z,11Z,14Z)) + Coenzyme A; catalyst: Diacylglycerol O-acyltransferase

References
PMID 16305752, PMID 16276094, PMID 11860120, PMID 19393038, PMID 11827942, PMID 12077321